SRR9220450.asm1 (Gibbons-Lab/2021_microbiome_course_data): PEP-dependent transporter
Organism: an organism or community that the file does not name
5 reactions and 12 genes.
The model file names no subsystems; reactions are grouped by the subsystem or pathway that their identifiers have in BiGG, VMH, KEGG or MetaCyc, so a group may be only a fragment of its pathway.

- Cellobiose [extracellular space] + 2 H+ [cytosol] + Phosphoenolpyruvate [cytosol] => Cellobiose 6 phosphate C12H21O14P [cytosol] + Pyruvate [cytosol]. CELLBpts_2, encoded by k141_60_233 or (k141_60_232 and k141_60_233) or (k141_60_232 and k141_60_233 and k141_60_234).
- Diacetylchitobiose [extracellular space] + Phosphoenolpyruvate [cytosol] => Diacetylchitobiose-6-phosphate [cytosol] + Pyruvate [cytosol]. DACHpts, encoded by k141_60_233 and k141_60_234.
- Alpha D-glucose [extracellular space] + Phosphoenolpyruvate [cytosol] => Alpha-D-glucose 6 phosphate [cytosol] + Pyruvate [cytosol]. GLCADpts, encoded by k141_16_49 or k141_7_19 or (k141_124_143 and k141_60_349) or (k141_124_143 and k141_7_19).
- Phosphoenolpyruvate [cytosol] + D-Sorbitol [extracellular space] => Pyruvate [cytosol] + D-Sorbitol 6-phosphate [cytosol]. D-sorbitol transport via PEP:Pyr PTS, encoded by k141_124_142 or (k141_118_467 and k141_118_468) or (k141_118_467 and k141_118_468 and k141_118_469).
- Phosphoenolpyruvate [cytosol] + Tagatose [extracellular space] => Pyruvate [cytosol] + D-Tagatose 6-phosphate [cytosol]. TGTpts, encoded by k141_96_85.